Reactions with no subsystem in Saccharomyces cerevisiae S288C (part 47 of 132)
Subsystem of modelSCE_BGL (edkerk/pcSecYeastSpecies), a genome-scale metabolic model of Saccharomyces cerevisiae S288C. It holds 21256 reactions and 874 genes.

9362. YOR311C_degradation_misfolding_c
   YOR311C_misfolding => YOR311C_subunit  (cytoplasm)

9363. r_YOR311C_subunit_degradation
   377 H2O + 377 ATP + YOR311C_subunit => 377 H+ + 377 phosphate + 12 L-glutamate + 6 L-methionine + 19 L-alanine + 4 L-glutamine + 377 ADP + 11 L-aspartate + 16 L-glycine + 9 L-arginine + 13 L-asparagine + 26 L-serine + 2 L-cysteine + 8 L-histidine + 25 L-isoleucine + 12 L-proline + 19 L-threonine + 8 L-tryptophan + 12 L-tyrosine + 32 L-leucine + 18 L-lysine + 20 L-phenylalanine + 19 L-valine  (cytoplasm)

9364. YOR311C M8 GLNG Golgi N linked glycosylation I sec Och1p complex (YOR311C_GLNG_Golgi_N_linked_glycosylation_I_sec_Och1p_complex)
   3 GDP-alpha-D-mannose + YOR311C_M8 => 3 GDP + YOR311C_M8_GNG_G1  (Golgi)

9365. YOR311C M8 GLNG Golgi N linked glycosylation II sec MPOLI complex (YOR311C_GLNG_Golgi_N_linked_glycosylation_II_sec_MPOLI_complex)
   27 GDP-alpha-D-mannose + YOR311C_M8_GNG_G1 => 27 GDP + YOR311C_M8_GNG_G2  (Golgi)

9366. YOR311C M8 GLNG Golgi N linked glycosylation III sec MPoLII complex (YOR311C_GLNG_Golgi_N_linked_glycosylation_III_sec_MPoLII_complex)
   90 GDP-alpha-D-mannose + YOR311C_M8_GNG_G2 => 90 GDP + YOR311C_M8_GNG_G3  (Golgi)

9367. YOR311C M8 GLNG Golgi N linked glycosylation II sec Mnn1p Mnn2p Mnn5p complex (YOR311C_GLNG_Golgi_N_linked_glycosylation_II_sec_Mnn1p_Mnn2p_Mnn5p_complex)
   3 GDP-alpha-D-mannose + YOR311C_M8_GNG_G3 => 3 GDP + YOR311C_M8_GNG_G4  (Golgi)

9368. YOR311C_M8_GNG_G4 Mature (YOR311C_Mature)
   YOR311C_M8_GNG_G4 => YOR311C_M8_GNG_G4_mature  (Golgi)

9369. YOR316C folding into m (YOR316C_folding_m)
   YOR316C_peptide => YOR316C_folding  (mitochondrion)

9370. YOR316C Misfolding (YOR316C_misfold_m)
   YOR316C_folding => YOR316C_misfolding  (mitochondrion)

9371. YOR316C Misfolding (YOR316C_degradation_misfolding_m)
   YOR316C_misfolding => YOR316C_subunit  (mitochondrion)

9372. YOR321W_degradation_misfolding_c
   YOR321W_misfolding => YOR321W_subunit  (cytoplasm)

9373. r_YOR321W_subunit_degradation
   978 H2O + 978 ATP + YOR321W_subunit => 978 H+ + 978 phosphate + 36 L-glutamate + 23 L-methionine + 42 L-alanine + 17 L-glutamine + 978 ADP + 36 L-aspartate + 50 L-glycine + 31 L-arginine + 28 L-asparagine + 59 L-serine + 11 L-cysteine + 22 L-histidine + 47 L-isoleucine + 35 L-proline + 34 L-threonine + 25 L-tryptophan + 38 L-tyrosine + 78 L-leucine + 35 L-lysine + 49 L-phenylalanine + 58 L-valine  (cytoplasm)

9374. YOR321W M8 GLNG Golgi N linked glycosylation I sec Och1p complex (YOR321W_GLNG_Golgi_N_linked_glycosylation_I_sec_Och1p_complex)
   3 GDP-alpha-D-mannose + YOR321W_M8 => 3 GDP + YOR321W_M8_GNG_G1  (Golgi)

9375. YOR321W M8 GLNG Golgi N linked glycosylation II sec MPOLI complex (YOR321W_GLNG_Golgi_N_linked_glycosylation_II_sec_MPOLI_complex)
   27 GDP-alpha-D-mannose + YOR321W_M8_GNG_G1 => 27 GDP + YOR321W_M8_GNG_G2  (Golgi)

9376. YOR321W M8 GLNG Golgi N linked glycosylation III sec MPoLII complex (YOR321W_GLNG_Golgi_N_linked_glycosylation_III_sec_MPoLII_complex)
   90 GDP-alpha-D-mannose + YOR321W_M8_GNG_G2 => 90 GDP + YOR321W_M8_GNG_G3  (Golgi)

9377. YOR321W M8 GLNG Golgi N linked glycosylation II sec Mnn1p Mnn2p Mnn5p complex (YOR321W_GLNG_Golgi_N_linked_glycosylation_II_sec_Mnn1p_Mnn2p_Mnn5p_complex)
   3 GDP-alpha-D-mannose + YOR321W_M8_GNG_G3 => 3 GDP + YOR321W_M8_GNG_G4  (Golgi)

9378. YOR321W_M8_GNG_G4 Mature (YOR321W_Mature)
   YOR321W_M8_GNG_G4 => YOR321W_M8_GNG_G4_mature  (Golgi)

9379. YOR323C folding into n (YOR323C_folding_n)
   YOR323C_peptide => YOR323C_folding  (nucleus)

9380. YOR323C Misfolding (YOR323C_misfold_n)
   YOR323C_folding => YOR323C_misfolding  (nucleus)

9381. YOR323C Misfolding (YOR323C_degradation_misfolding_n)
   YOR323C_misfolding => YOR323C_subunit  (nucleus)

9382. YOR332W ERAD misfold sec Kar2p complex (YOR332W_misfold_ERAD_sec_Kar2p_complex)
   6 H2O + 6 ATP + YOR332W => 6 H+ + 6 phosphate + 6 ADP + YOR332W_misf  (endoplasmic reticulum)

9383. YOR332W_ERAD2B
   YOR332W_misf => YOR332W_misf_G1  (endoplasmic reticulum)

9384. YOR332W_ER no real function3 (YOR332W_ERAD3B)
   YOR332W_misf_G1 => YOR332W_misf_G2  (endoplasmic reticulum)

9385. YOR332W_ER no real function4 (YOR332W_ERAD4B)
   YOR332W_misf_G2 => YOR332W_misf_G3  (endoplasmic reticulum)

9386. YOR332W_GPImisfoldII (YOR332W_ERAD5B)
   YOR332W_misf_G3 => YOR332W_misf_G4  (endoplasmic reticulum)

9387. YOR332W_Survaliancecplx formation of misfoled protein_Yos9p_Hrd3p_Hrd1p_Usa1p_Der1p (YOR332W_ERADL_sec_Cue1p_Ubc6p_Ubc7p_Yos9p_Hrd1p_Hrd3p_Der1p_Usa1p_complex)
   YOR332W_misf_G4 => YOR332W_misf_G5  (endoplasmic reticulum)

9388. YOR332W_cycle_accumulation
   YOR332W_misf => YOR332W_misf2  (endoplasmic reticulum)

9389. YOR332W cycle accumulation sec acc kar2p complex (YOR332W_cycle_accumulation_sec_acc_Kar2p_complex)
   60 H2O + 60 ATP + YOR332W_misf2 => 60 H+ + 60 phosphate + 60 ADP + YOR332W_misfolding_acc  (endoplasmic reticulum)

9390. YOR332W ERAD sec Dsk2p Rad23p Uba1p complex (YOR332W_ERAD7C_sec_Dsk2p_Rad23p_Uba1p_complex)
   YOR332W_misf_G6 => YOR332W_misfolding  (cytoplasm)

9391. YOR332W_degradation_misfolding_c
   YOR332W_misfolding => YOR332W_subunit  (cytoplasm)

9392. r_YOR332W_subunit_degradation
   302 H2O + 302 ATP + YOR332W_subunit => 302 H+ + 302 phosphate + 28 L-glutamate + 7 L-methionine + 18 L-alanine + 9 L-glutamine + 302 ADP + 13 L-aspartate + 7 L-glycine + 11 L-arginine + 16 L-asparagine + 16 L-serine + 20 L-isoleucine + 6 L-proline + 9 L-threonine + 5 L-tyrosine + 27 L-leucine + 26 L-lysine + 5 L-phenylalanine + 11 L-valine  (cytoplasm)

9393. YOR332W_s_COPII_normal_ERGL1A_sec_Sec12p_Sar1p_Sec23p_Sec24p_Erv29p_Bet1p_Bos1p_complex Pre budding complex forming for soluble proteins (YOR332W_COPII_normal_ERGL1A_sec_Sec12p_Sar1p_Sec23p_Sec24p_Erv29p_Bet1p_Bos1p_complex)
   H2O + GTP + YOR332W => H+ + phosphate + GDP + YOR332W_COP_coated  (endoplasmic reticulum)

9394. YOR332W Mature (YOR332W_Mature)
   YOR332W => YOR332W_mature  (Golgi)

9395. YOR334W folding into m (YOR334W_folding_m)
   YOR334W_peptide => YOR334W_folding  (mitochondrion)

9396. YOR334W Misfolding (YOR334W_misfold_m)
   YOR334W_folding => YOR334W_misfolding  (mitochondrion)

9397. YOR334W Misfolding (YOR334W_degradation_misfolding_m)
   YOR334W_misfolding => YOR334W_subunit  (mitochondrion)

9398. YOR348C_degradation_misfolding_c
   YOR348C_misfolding => YOR348C_subunit  (cytoplasm)

9399. r_YOR348C_subunit_degradation
   815 H2O + 815 ATP + YOR348C_subunit => 815 H+ + 815 phosphate + 22 L-glutamate + 11 L-methionine + 49 L-alanine + 13 L-glutamine + 815 ADP + 26 L-aspartate + 58 L-glycine + 24 L-arginine + 25 L-asparagine + 50 L-serine + 16 L-cysteine + 12 L-histidine + 55 L-isoleucine + 26 L-proline + 37 L-threonine + 18 L-tryptophan + 22 L-tyrosine + 55 L-leucine + 25 L-lysine + 36 L-phenylalanine + 48 L-valine  (cytoplasm)

9400. YOR348C M8 GLNG Golgi N linked glycosylation I sec Och1p complex (YOR348C_GLNG_Golgi_N_linked_glycosylation_I_sec_Och1p_complex)
   2 GDP-alpha-D-mannose + YOR348C_M8 => 2 GDP + YOR348C_M8_GNG_G1  (Golgi)

9401. YOR348C M8 GLNG Golgi N linked glycosylation II sec MPOLI complex (YOR348C_GLNG_Golgi_N_linked_glycosylation_II_sec_MPOLI_complex)
   18 GDP-alpha-D-mannose + YOR348C_M8_GNG_G1 => 18 GDP + YOR348C_M8_GNG_G2  (Golgi)

9402. YOR348C M8 GLNG Golgi N linked glycosylation III sec MPoLII complex (YOR348C_GLNG_Golgi_N_linked_glycosylation_III_sec_MPoLII_complex)
   60 GDP-alpha-D-mannose + YOR348C_M8_GNG_G2 => 60 GDP + YOR348C_M8_GNG_G3  (Golgi)

9403. YOR348C M8 GLNG Golgi N linked glycosylation II sec Mnn1p Mnn2p Mnn5p complex (YOR348C_GLNG_Golgi_N_linked_glycosylation_II_sec_Mnn1p_Mnn2p_Mnn5p_complex)
   2 GDP-alpha-D-mannose + YOR348C_M8_GNG_G3 => 2 GDP + YOR348C_M8_GNG_G4  (Golgi)

9404. YOR348C_M8_GNG_G4 Mature (YOR348C_Mature)
   YOR348C_M8_GNG_G4 => YOR348C_M8_GNG_G4_mature  (Golgi)

9405. YOR374W folding into m (YOR374W_folding_m)
   YOR374W_peptide => YOR374W_folding  (mitochondrion)

9406. YOR374W Misfolding (YOR374W_misfold_m)
   YOR374W_folding => YOR374W_misfolding  (mitochondrion)

9407. YOR374W Misfolding (YOR374W_degradation_misfolding_m)
   YOR374W_misfolding => YOR374W_subunit  (mitochondrion)

9408. YOR375C folding into n (YOR375C_folding_n)
   YOR375C_peptide => YOR375C_folding  (nucleus)

9409. YOR375C Misfolding (YOR375C_misfold_n)
   YOR375C_folding => YOR375C_misfolding  (nucleus)

9410. YOR375C Misfolding (YOR375C_degradation_misfolding_n)
   YOR375C_misfolding => YOR375C_subunit  (nucleus)

9411. YOR377W ERAD misfold sec Kar2p complex (YOR377W_misfold_ERAD_sec_Kar2p_complex)
   13 H2O + 13 ATP + YOR377W => 13 H+ + 13 phosphate + 13 ADP + YOR377W_misf  (endoplasmic reticulum)

9412. YOR377W_ERAD2B
   YOR377W_misf => YOR377W_misf_G1  (endoplasmic reticulum)

9413. YOR377W_ER no real function3 (YOR377W_ERAD3B)
   YOR377W_misf_G1 => YOR377W_misf_G2  (endoplasmic reticulum)

9414. YOR377W_ER no real function4 (YOR377W_ERAD4B)
   YOR377W_misf_G2 => YOR377W_misf_G3  (endoplasmic reticulum)

9415. YOR377W_GPImisfoldII (YOR377W_ERAD5B)
   YOR377W_misf_G3 => YOR377W_misf_G4  (endoplasmic reticulum)

9416. YOR377W_Survaliancecplx formation of misfoled protein_Yos9p_Hrd3p_Hrd1p_Usa1p_Der1p (YOR377W_ERADL_sec_Cue1p_Ubc6p_Ubc7p_Yos9p_Hrd1p_Hrd3p_Der1p_Usa1p_complex)
   YOR377W_misf_G4 => YOR377W_misf_G5  (endoplasmic reticulum)

9417. YOR377W_cycle_accumulation
   YOR377W_misf => YOR377W_misf2  (endoplasmic reticulum)

9418. YOR377W cycle accumulation sec acc kar2p complex (YOR377W_cycle_accumulation_sec_acc_Kar2p_complex)
   130 H2O + 130 ATP + YOR377W_misf2 => 130 H+ + 130 phosphate + 130 ADP + YOR377W_misfolding_acc  (endoplasmic reticulum)

9419. YOR377W ERAD sec Dsk2p Rad23p Uba1p complex (YOR377W_ERAD7C_sec_Dsk2p_Rad23p_Uba1p_complex)
   YOR377W_misf_G6 => YOR377W_misfolding  (cytoplasm)

9420. YOR377W_degradation_misfolding_c
   YOR377W_misfolding => YOR377W_subunit  (cytoplasm)

9421. r_YOR377W_subunit_degradation
   682 H2O + 682 ATP + YOR377W_subunit => 682 H+ + 682 phosphate + 37 L-glutamate + 13 L-methionine + 17 L-alanine + 21 L-glutamine + 682 ADP + 27 L-aspartate + 27 L-glycine + 23 L-arginine + 31 L-asparagine + 34 L-serine + 14 L-cysteine + 17 L-histidine + 36 L-isoleucine + 27 L-proline + 23 L-threonine + 9 L-tryptophan + 23 L-tyrosine + 51 L-leucine + 37 L-lysine + 30 L-phenylalanine + 29 L-valine  (cytoplasm)

9422. YOR377W_s_COPII_normal_ERGL1A_sec_Sec12p_Sar1p_Sec23p_Sec24p_Erv29p_Bet1p_Bos1p_complex Pre budding complex forming for soluble proteins (YOR377W_COPII_normal_ERGL1A_sec_Sec12p_Sar1p_Sec23p_Sec24p_Erv29p_Bet1p_Bos1p_complex)
   H2O + GTP + YOR377W => H+ + phosphate + GDP + YOR377W_COP_coated  (endoplasmic reticulum)

9423. YOR377W Mature (YOR377W_Mature)
   YOR377W => YOR377W_mature  (Golgi)

9424. YOR377W_mature_GLER3_final demand (YOR377W_GLER3_Final_demand)
   YOR377W_mature => YOR377W_folding  (endoplasmic reticulum)

9425. YOR381W_degradation_misfolding_c
   YOR381W_misfolding => YOR381W_subunit  (cytoplasm)

9426. r_YOR381W_subunit_degradation
   898 H2O + 898 ATP + YOR381W_subunit => 898 H+ + 898 phosphate + 37 L-glutamate + 17 L-methionine + 52 L-alanine + 18 L-glutamine + 898 ADP + 27 L-aspartate + 48 L-glycine + 24 L-arginine + 26 L-asparagine + 41 L-serine + 12 L-cysteine + 18 L-histidine + 44 L-isoleucine + 27 L-proline + 38 L-threonine + 11 L-tryptophan + 50 L-tyrosine + 68 L-leucine + 37 L-lysine + 43 L-phenylalanine + 54 L-valine  (cytoplasm)

9427. YOR381W M8 GLNG Golgi N linked glycosylation I sec Och1p complex (YOR381W_GLNG_Golgi_N_linked_glycosylation_I_sec_Och1p_complex)
   4 GDP-alpha-D-mannose + YOR381W_M8 => 4 GDP + YOR381W_M8_GNG_G1  (Golgi)

9428. YOR381W M8 GLNG Golgi N linked glycosylation II sec MPOLI complex (YOR381W_GLNG_Golgi_N_linked_glycosylation_II_sec_MPOLI_complex)
   36 GDP-alpha-D-mannose + YOR381W_M8_GNG_G1 => 36 GDP + YOR381W_M8_GNG_G2  (Golgi)

9429. YOR381W M8 GLNG Golgi N linked glycosylation III sec MPoLII complex (YOR381W_GLNG_Golgi_N_linked_glycosylation_III_sec_MPoLII_complex)
   120 GDP-alpha-D-mannose + YOR381W_M8_GNG_G2 => 120 GDP + YOR381W_M8_GNG_G3  (Golgi)

9430. YOR381W M8 GLNG Golgi N linked glycosylation II sec Mnn1p Mnn2p Mnn5p complex (YOR381W_GLNG_Golgi_N_linked_glycosylation_II_sec_Mnn1p_Mnn2p_Mnn5p_complex)
   4 GDP-alpha-D-mannose + YOR381W_M8_GNG_G3 => 4 GDP + YOR381W_M8_GNG_G4  (Golgi)

9431. YOR381W_M8_GNG_G4 Mature (YOR381W_Mature)
   YOR381W_M8_GNG_G4 => YOR381W_M8_GNG_G4_mature  (Golgi)

9432. YOR384W_degradation_misfolding_c
   YOR384W_misfolding => YOR384W_subunit  (cytoplasm)

9433. r_YOR384W_subunit_degradation
   877 H2O + 877 ATP + YOR384W_subunit => 877 H+ + 877 phosphate + 43 L-glutamate + 15 L-methionine + 42 L-alanine + 12 L-glutamine + 877 ADP + 28 L-aspartate + 43 L-glycine + 33 L-arginine + 22 L-asparagine + 41 L-serine + 12 L-cysteine + 24 L-histidine + 50 L-isoleucine + 17 L-proline + 36 L-threonine + 21 L-tryptophan + 33 L-tyrosine + 68 L-leucine + 48 L-lysine + 43 L-phenylalanine + 45 L-valine  (cytoplasm)

9434. YOR384W M8 GLNG Golgi N linked glycosylation I sec Och1p complex (YOR384W_GLNG_Golgi_N_linked_glycosylation_I_sec_Och1p_complex)
   GDP-alpha-D-mannose + YOR384W_M8 => GDP + YOR384W_M8_GNG_G1  (Golgi)

9435. YOR384W M8 GLNG Golgi N linked glycosylation II sec MPOLI complex (YOR384W_GLNG_Golgi_N_linked_glycosylation_II_sec_MPOLI_complex)
   9 GDP-alpha-D-mannose + YOR384W_M8_GNG_G1 => 9 GDP + YOR384W_M8_GNG_G2  (Golgi)

9436. YOR384W M8 GLNG Golgi N linked glycosylation III sec MPoLII complex (YOR384W_GLNG_Golgi_N_linked_glycosylation_III_sec_MPoLII_complex)
   30 GDP-alpha-D-mannose + YOR384W_M8_GNG_G2 => 30 GDP + YOR384W_M8_GNG_G3  (Golgi)

9437. YOR384W M8 GLNG Golgi N linked glycosylation II sec Mnn1p Mnn2p Mnn5p complex (YOR384W_GLNG_Golgi_N_linked_glycosylation_II_sec_Mnn1p_Mnn2p_Mnn5p_complex)
   GDP-alpha-D-mannose + YOR384W_M8_GNG_G3 => GDP + YOR384W_M8_GNG_G4  (Golgi)

9438. YOR384W_M8_GNG_G4 Mature (YOR384W_Mature)
   YOR384W_M8_GNG_G4 => YOR384W_M8_GNG_G4_mature  (Golgi)

9439. YPL015C folding into n (YPL015C_folding_n)
   YPL015C_peptide => YPL015C_folding  (nucleus)

9440. YPL015C Misfolding (YPL015C_misfold_n)
   YPL015C_folding => YPL015C_misfolding  (nucleus)

9441. YPL015C Misfolding (YPL015C_degradation_misfolding_n)
   YPL015C_misfolding => YPL015C_subunit  (nucleus)

9442. YPL036W ERAD misfold sec Kar2p complex (YPL036W_misfold_ERAD_sec_Kar2p_complex)
   24 H2O + 24 ATP + YPL036W => 24 H+ + 24 phosphate + 24 ADP + YPL036W_misf  (endoplasmic reticulum)

9443. YPL036W_ERAD2B
   YPL036W_misf => YPL036W_misf_G1  (endoplasmic reticulum)

9444. YPL036W_ER no real function3 (YPL036W_ERAD3B)
   YPL036W_misf_G1 => YPL036W_misf_G2  (endoplasmic reticulum)

9445. YPL036W_ER no real function4 (YPL036W_ERAD4B)
   YPL036W_misf_G2 => YPL036W_misf_G3  (endoplasmic reticulum)

9446. YPL036W_GPImisfoldII (YPL036W_ERAD5B)
   YPL036W_misf_G3 => YPL036W_misf_G4  (endoplasmic reticulum)

9447. YPL036W_Survaliancecplx formation of misfoled protein_Yos9p_Hrd3p_Hrd1p_Usa1p_Der1p (YPL036W_ERADL_sec_Cue1p_Ubc6p_Ubc7p_Yos9p_Hrd1p_Hrd3p_Der1p_Usa1p_complex)
   YPL036W_misf_G4 => YPL036W_misf_G5  (endoplasmic reticulum)

9448. YPL036W_cycle_accumulation
   YPL036W_misf => YPL036W_misf2  (endoplasmic reticulum)

9449. YPL036W cycle accumulation sec acc kar2p complex (YPL036W_cycle_accumulation_sec_acc_Kar2p_complex)
   240 H2O + 240 ATP + YPL036W_misf2 => 240 H+ + 240 phosphate + 240 ADP + YPL036W_misfolding_acc  (endoplasmic reticulum)

9450. YPL036W ERAD sec Dsk2p Rad23p Uba1p complex (YPL036W_ERAD7C_sec_Dsk2p_Rad23p_Uba1p_complex)
   YPL036W_misf_G6 => YPL036W_misfolding  (cytoplasm)

9451. YPL036W_degradation_misfolding_c
   YPL036W_misfolding => YPL036W_subunit  (cytoplasm)

9452. r_YPL036W_subunit_degradation
   1231 H2O + 1231 ATP + YPL036W_subunit => 1231 H+ + 1231 phosphate + 61 L-glutamate + 23 L-methionine + 103 L-alanine + 26 L-glutamine + 1231 ADP + 53 L-aspartate + 76 L-glycine + 34 L-arginine + 31 L-asparagine + 71 L-serine + 9 L-cysteine + 13 L-histidine + 69 L-isoleucine + 34 L-proline + 56 L-threonine + 15 L-tryptophan + 23 L-tyrosine + 89 L-leucine + 46 L-lysine + 37 L-phenylalanine + 79 L-valine  (cytoplasm)

9453. YPL036W_COPII_TransM_ERGL1B_sec_Sec12p_Sar1p_Sec23p_Sec24p_Bet1p_Bos1p_complex Pre budding complex forming for soluble proteins (YPL036W_COPII_TransM_ERGL1B_sec_Sec12p_Sar1p_Sec23p_Sec24p_Bet1p_Bos1p_complex)
   H2O + GTP + YPL036W => H+ + phosphate + GDP + YPL036W_COP_coated  (endoplasmic reticulum)

9454. YPL036W Mature (YPL036W_Mature)
   YPL036W => YPL036W_mature  (Golgi)

9455. YPL040C folding into m (YPL040C_folding_m)
   YPL040C_peptide => YPL040C_folding  (mitochondrion)

9456. YPL040C Misfolding (YPL040C_misfold_m)
   YPL040C_folding => YPL040C_misfolding  (mitochondrion)

9457. YPL040C Misfolding (YPL040C_degradation_misfolding_m)
   YPL040C_misfolding => YPL040C_subunit  (mitochondrion)

9458. YPL053C_degradation_misfolding_c
   YPL053C_misfolding => YPL053C_subunit  (cytoplasm)

9459. r_YPL053C_subunit_degradation
   552 H2O + 552 ATP + YPL053C_subunit => 552 H+ + 552 phosphate + 34 L-glutamate + 12 L-methionine + 22 L-alanine + 17 L-glutamine + 552 ADP + 31 L-aspartate + 23 L-glycine + 16 L-arginine + 28 L-asparagine + 28 L-serine + 7 L-cysteine + 8 L-histidine + 34 L-isoleucine + 20 L-proline + 15 L-threonine + 12 L-tryptophan + 18 L-tyrosine + 22 L-leucine + 33 L-lysine + 31 L-phenylalanine + 15 L-valine  (cytoplasm)

9460. YPL053C M8 GLNG Golgi N linked glycosylation I sec Och1p complex (YPL053C_GLNG_Golgi_N_linked_glycosylation_I_sec_Och1p_complex)
   2 GDP-alpha-D-mannose + YPL053C_M8 => 2 GDP + YPL053C_M8_GNG_G1  (Golgi)

9461. YPL053C M8 GLNG Golgi N linked glycosylation II sec MPOLI complex (YPL053C_GLNG_Golgi_N_linked_glycosylation_II_sec_MPOLI_complex)
   18 GDP-alpha-D-mannose + YPL053C_M8_GNG_G1 => 18 GDP + YPL053C_M8_GNG_G2  (Golgi)

9462. YPL053C M8 GLNG Golgi N linked glycosylation III sec MPoLII complex (YPL053C_GLNG_Golgi_N_linked_glycosylation_III_sec_MPoLII_complex)
   60 GDP-alpha-D-mannose + YPL053C_M8_GNG_G2 => 60 GDP + YPL053C_M8_GNG_G3  (Golgi)

9463. YPL053C M8 GLNG Golgi N linked glycosylation II sec Mnn1p Mnn2p Mnn5p complex (YPL053C_GLNG_Golgi_N_linked_glycosylation_II_sec_Mnn1p_Mnn2p_Mnn5p_complex)
   2 GDP-alpha-D-mannose + YPL053C_M8_GNG_G3 => 2 GDP + YPL053C_M8_GNG_G4  (Golgi)

9464. YPL053C_M8_GNG_G4 Mature (YPL053C_Mature)
   YPL053C_M8_GNG_G4 => YPL053C_M8_GNG_G4_mature  (Golgi)

9465. YPL057C ERAD misfold sec Kar2p complex (YPL057C_misfold_ERAD_sec_Kar2p_complex)
   10 H2O + 10 ATP + YPL057C => 10 H+ + 10 phosphate + 10 ADP + YPL057C_misf  (endoplasmic reticulum)

9466. YPL057C_ERAD2B
   YPL057C_misf => YPL057C_misf_G1  (endoplasmic reticulum)

9467. YPL057C_ER no real function3 (YPL057C_ERAD3B)
   YPL057C_misf_G1 => YPL057C_misf_G2  (endoplasmic reticulum)

9468. YPL057C_ER no real function4 (YPL057C_ERAD4B)
   YPL057C_misf_G2 => YPL057C_misf_G3  (endoplasmic reticulum)

9469. YPL057C_GPImisfoldII (YPL057C_ERAD5B)
   YPL057C_misf_G3 => YPL057C_misf_G4  (endoplasmic reticulum)

9470. YPL057C_Survaliancecplx formation of misfoled protein_Yos9p_Hrd3p_Hrd1p_Usa1p_Der1p (YPL057C_ERADL_sec_Cue1p_Ubc6p_Ubc7p_Yos9p_Hrd1p_Hrd3p_Der1p_Usa1p_complex)
   YPL057C_misf_G4 => YPL057C_misf_G5  (endoplasmic reticulum)

9471. YPL057C_cycle_accumulation
   YPL057C_misf => YPL057C_misf2  (endoplasmic reticulum)

9472. YPL057C cycle accumulation sec acc kar2p complex (YPL057C_cycle_accumulation_sec_acc_Kar2p_complex)
   100 H2O + 100 ATP + YPL057C_misf2 => 100 H+ + 100 phosphate + 100 ADP + YPL057C_misfolding_acc  (endoplasmic reticulum)

9473. YPL057C ERAD sec Dsk2p Rad23p Uba1p complex (YPL057C_ERAD7C_sec_Dsk2p_Rad23p_Uba1p_complex)
   YPL057C_misf_G6 => YPL057C_misfolding  (cytoplasm)

9474. YPL057C_degradation_misfolding_c
   YPL057C_misfolding => YPL057C_subunit  (cytoplasm)

9475. r_YPL057C_subunit_degradation
   469 H2O + 469 ATP + YPL057C_subunit => 469 H+ + 469 phosphate + 15 L-glutamate + 7 L-methionine + 15 L-alanine + 7 L-glutamine + 469 ADP + 25 L-aspartate + 15 L-glycine + 15 L-arginine + 15 L-asparagine + 29 L-serine + 6 L-cysteine + 9 L-histidine + 24 L-isoleucine + 18 L-proline + 20 L-threonine + 9 L-tryptophan + 22 L-tyrosine + 43 L-leucine + 34 L-lysine + 21 L-phenylalanine + 13 L-valine  (cytoplasm)

9476. YPL057C_COPII_TransM_ERGL1B_sec_Sec12p_Sar1p_Sec23p_Sec24p_Bet1p_Bos1p_complex Pre budding complex forming for soluble proteins (YPL057C_COPII_TransM_ERGL1B_sec_Sec12p_Sar1p_Sec23p_Sec24p_Bet1p_Bos1p_complex)
   H2O + GTP + YPL057C => H+ + phosphate + GDP + YPL057C_COP_coated  (endoplasmic reticulum)

9477. YPL057C Mature (YPL057C_Mature)
   YPL057C => YPL057C_mature  (Golgi)

9478. YPL059W folding into m (YPL059W_folding_m)
   YPL059W_peptide => YPL059W_folding  (mitochondrion)

9479. YPL059W Misfolding (YPL059W_misfold_m)
   YPL059W_folding => YPL059W_misfolding  (mitochondrion)

9480. YPL059W Misfolding (YPL059W_degradation_misfolding_m)
   YPL059W_misfolding => YPL059W_subunit  (mitochondrion)

9481. YPL060W_degradation_misfolding_c
   YPL060W_misfolding => YPL060W_subunit  (cytoplasm)

9482. r_YPL060W_subunit_degradation
   536 H2O + 536 ATP + YPL060W_subunit => 536 H+ + 536 phosphate + 24 L-glutamate + 16 L-methionine + 16 L-alanine + 11 L-glutamine + 536 ADP + 27 L-aspartate + 19 L-glycine + 24 L-arginine + 21 L-asparagine + 36 L-serine + 3 L-cysteine + 8 L-histidine + 32 L-isoleucine + 10 L-proline + 22 L-threonine + L-tryptophan + 12 L-tyrosine + 66 L-leucine + 32 L-lysine + 14 L-phenylalanine + 20 L-valine  (cytoplasm)

9483. YPL060W M8 GLNG Golgi N linked glycosylation I sec Och1p complex (YPL060W_GLNG_Golgi_N_linked_glycosylation_I_sec_Och1p_complex)
   GDP-alpha-D-mannose + YPL060W_M8 => GDP + YPL060W_M8_GNG_G1  (Golgi)

9484. YPL060W M8 GLNG Golgi N linked glycosylation II sec MPOLI complex (YPL060W_GLNG_Golgi_N_linked_glycosylation_II_sec_MPOLI_complex)
   9 GDP-alpha-D-mannose + YPL060W_M8_GNG_G1 => 9 GDP + YPL060W_M8_GNG_G2  (Golgi)

9485. YPL060W M8 GLNG Golgi N linked glycosylation III sec MPoLII complex (YPL060W_GLNG_Golgi_N_linked_glycosylation_III_sec_MPoLII_complex)
   30 GDP-alpha-D-mannose + YPL060W_M8_GNG_G2 => 30 GDP + YPL060W_M8_GNG_G3  (Golgi)

9486. YPL060W M8 GLNG Golgi N linked glycosylation II sec Mnn1p Mnn2p Mnn5p complex (YPL060W_GLNG_Golgi_N_linked_glycosylation_II_sec_Mnn1p_Mnn2p_Mnn5p_complex)
   GDP-alpha-D-mannose + YPL060W_M8_GNG_G3 => GDP + YPL060W_M8_GNG_G4  (Golgi)

9487. YPL060W_M8_GNG_G4 Mature (YPL060W_Mature)
   YPL060W_M8_GNG_G4 => YPL060W_M8_GNG_G4_mature  (Golgi)

9488. YPL076W_GPI_the luminal part of the protein is attached to a GPI anchor via a phosphoethanolaminethe luminal part of the protein is attached to a GPI anchor via a phosphoethanolamine_GPIR_complex (YPL076W_GPIRI_sec_GPIR_complex)
   6-O-2-O-((2-aminoethyl)phosphoryl)-alpha-D-mannosyl-(1-2)-{alpha-D-mannosyl-2-O-((2-aminoethyl)phosphoryl)-(1-2)-alpha-D-mannosyl-(1-6)-2-O-((2-aminoethyl)phosphoryl)-alpha-D-mannosyl-(1-4)-alpha-D-glucosaminyl}-O-acyl-1-phosphatidyl-1D-myo-inositol + YPL076W => H2O + YPL076W_GPI_G1  (endoplasmic reticulum)

9489. YPL076W_GPI_removal of the unsaturated acyl chain at the sn-2 position of diacylglycerol to form lyso-GPI_Per1p (YPL076W_GPIRIII_sec_Per1p_complex)
   H2O + YPL076W_GPI_G2 => oleate + YPL076W_GPI_G3  (endoplasmic reticulum)

9490. YPL076W_GPI_C26 saturated acyl chain is transferred to the sn-2 position_Gup1p (YPL076W_GPIRIV_sec_Gup1p_complex)
   hexacosanoyl-CoA + YPL076W_GPI_G3 => H+ + CoA + YPL076W_GPI_G4  (endoplasmic reticulum)

9491. YPL076W GPI G6 ERAD sec Dsk2p Rad23p Uba1p complex (YPL076W_ERAD7C_sec_Dsk2p_Rad23p_Uba1p_complex)
   YPL076W_GPI_G6_misf_G6 => YPL076W_misfolding  (cytoplasm)

9492. YPL076W_degradation_misfolding_c
   YPL076W_misfolding => YPL076W_subunit  (cytoplasm)

9493. r_YPL076W_subunit_degradation
   336 H2O + 336 ATP + YPL076W_subunit => 336 H+ + 336 phosphate + 3 L-glutamate + 4 L-methionine + 12 L-alanine + 5 L-glutamine + 336 ADP + 13 L-aspartate + 2 L-glycine + 9 L-arginine + 10 L-asparagine + 31 L-serine + 2 L-cysteine + L-histidine + 33 L-isoleucine + 11 L-proline + 22 L-threonine + 7 L-tryptophan + 13 L-tyrosine + 34 L-leucine + 14 L-lysine + 19 L-phenylalanine + 15 L-valine  (cytoplasm)

9494. YPL076W_GPI_G6 Mature (YPL076W_Mature)
   YPL076W_GPI_G6 => YPL076W_GPI_G6_mature  (Golgi)

9495. YPL078C folding into m (YPL078C_folding_m)
   YPL078C_peptide => YPL078C_folding  (mitochondrion)

9496. YPL078C Misfolding (YPL078C_misfold_m)
   YPL078C_folding => YPL078C_misfolding  (mitochondrion)

9497. YPL078C Misfolding (YPL078C_degradation_misfolding_m)
   YPL078C_misfolding => YPL078C_subunit  (mitochondrion)

9498. YPL087W ERAD misfold sec Kar2p complex (YPL087W_misfold_ERAD_sec_Kar2p_complex)
   8 H2O + 8 ATP + YPL087W => 8 H+ + 8 phosphate + 8 ADP + YPL087W_misf  (endoplasmic reticulum)

9499. YPL087W_ERAD2B
   YPL087W_misf => YPL087W_misf_G1  (endoplasmic reticulum)

9500. YPL087W_ER no real function3 (YPL087W_ERAD3B)
   YPL087W_misf_G1 => YPL087W_misf_G2  (endoplasmic reticulum)

9501. YPL087W_ER no real function4 (YPL087W_ERAD4B)
   YPL087W_misf_G2 => YPL087W_misf_G3  (endoplasmic reticulum)

9502. YPL087W_GPImisfoldII (YPL087W_ERAD5B)
   YPL087W_misf_G3 => YPL087W_misf_G4  (endoplasmic reticulum)

9503. YPL087W sec Cue1p Ubc6p Ubc7p Hrd1p Hrd3p Der1p complex (YPL087W_ERADM_sec_Cue1p_Ubc6p_Ubc7p_Hrd1p_Hrd3p_Der1p_complex)
   YPL087W_misf_G4 => YPL087W_misf_G5  (endoplasmic reticulum)

9504. YPL087W_ERADM2_sec_Cue1p_Ubc6p_Ubc7p_Doa10p_complex
   YPL087W_misf_G4 => YPL087W_misf_G5  (endoplasmic reticulum)

9505. YPL087W_cycle_accumulation
   YPL087W_misf => YPL087W_misf2  (endoplasmic reticulum)

9506. YPL087W cycle accumulation sec acc kar2p complex (YPL087W_cycle_accumulation_sec_acc_Kar2p_complex)
   80 H2O + 80 ATP + YPL087W_misf2 => 80 H+ + 80 phosphate + 80 ADP + YPL087W_misfolding_acc  (endoplasmic reticulum)

9507. YPL087W ERAD sec Dsk2p Rad23p Uba1p complex (YPL087W_ERAD7C_sec_Dsk2p_Rad23p_Uba1p_complex)
   YPL087W_misf_G6 => YPL087W_misfolding  (cytoplasm)

9508. YPL087W_degradation_misfolding_c
   YPL087W_misfolding => YPL087W_subunit  (cytoplasm)

9509. r_YPL087W_subunit_degradation
   412 H2O + 412 ATP + YPL087W_subunit => 412 H+ + 412 phosphate + 15 L-glutamate + 11 L-methionine + 10 L-alanine + 9 L-glutamine + 412 ADP + 8 L-aspartate + 19 L-glycine + 10 L-arginine + 10 L-asparagine + 19 L-serine + 4 L-cysteine + 7 L-histidine + 33 L-isoleucine + 14 L-proline + 21 L-threonine + 15 L-tryptophan + 21 L-tyrosine + 39 L-leucine + 12 L-lysine + 19 L-phenylalanine + 22 L-valine  (cytoplasm)

9510. YPL087W_COPII_TransM_ERGL1B_sec_Sec12p_Sar1p_Sec23p_Sec24p_Bet1p_Bos1p_complex Pre budding complex forming for soluble proteins (YPL087W_COPII_TransM_ERGL1B_sec_Sec12p_Sar1p_Sec23p_Sec24p_Bet1p_Bos1p_complex)
   H2O + GTP + YPL087W => H+ + phosphate + GDP + YPL087W_COP_coated  (endoplasmic reticulum)

9511. YPL087W Mature (YPL087W_Mature)
   YPL087W => YPL087W_mature  (Golgi)

9512. YPL091W_DSB_PDI_BIP_NEFS_complex Formation of folding complex with Kar2ATP and disulfide bond formation (YPL091W_DSB_sec_BIP_NEFS_complex)
   12.1 H2O + 12.1 ATP + YPL091W => 12.1 H+ + 12.1 phosphate + 12.1 ADP + YPL091W_Kar2ATPcplx  (endoplasmic reticulum)

9513. YPL091W DSB ERAD sec Dsk2p Rad23p Uba1p complex (YPL091W_ERAD7C_sec_Dsk2p_Rad23p_Uba1p_complex)
   YPL091W_DSB_misf_G6 => YPL091W_misfolding  (cytoplasm)

9514. YPL091W_degradation_misfolding_c
   YPL091W_misfolding => YPL091W_subunit  (cytoplasm)

9515. r_YPL091W_subunit_degradation
   627 H2O + 627 ATP + YPL091W_subunit => 627 H+ + 627 phosphate + 35 L-glutamate + 10 L-methionine + 33 L-alanine + 11 L-glutamine + 627 ADP + 24 L-aspartate + 43 L-glycine + 18 L-arginine + 28 L-asparagine + 29 L-serine + 5 L-cysteine + 15 L-histidine + 32 L-isoleucine + 14 L-proline + 26 L-threonine + 4 L-tryptophan + 19 L-tyrosine + 34 L-leucine + 42 L-lysine + 17 L-phenylalanine + 45 L-valine  (cytoplasm)

9516. YPL091W_DSB Mature (YPL091W_Mature)
   YPL091W_DSB => YPL091W_DSB_mature  (Golgi)

9517. YPL092W ERAD misfold sec Kar2p complex (YPL092W_misfold_ERAD_sec_Kar2p_complex)
   11 H2O + 11 ATP + YPL092W => 11 H+ + 11 phosphate + 11 ADP + YPL092W_misf  (endoplasmic reticulum)

9518. YPL092W_ERAD2B
   YPL092W_misf => YPL092W_misf_G1  (endoplasmic reticulum)

9519. YPL092W_ER no real function3 (YPL092W_ERAD3B)
   YPL092W_misf_G1 => YPL092W_misf_G2  (endoplasmic reticulum)

9520. YPL092W_ER no real function4 (YPL092W_ERAD4B)
   YPL092W_misf_G2 => YPL092W_misf_G3  (endoplasmic reticulum)

9521. YPL092W_GPImisfoldII (YPL092W_ERAD5B)
   YPL092W_misf_G3 => YPL092W_misf_G4  (endoplasmic reticulum)

9522. YPL092W_Survaliancecplx formation of misfoled protein_Yos9p_Hrd3p_Hrd1p_Usa1p_Der1p (YPL092W_ERADL_sec_Cue1p_Ubc6p_Ubc7p_Yos9p_Hrd1p_Hrd3p_Der1p_Usa1p_complex)
   YPL092W_misf_G4 => YPL092W_misf_G5  (endoplasmic reticulum)

9523. YPL092W_cycle_accumulation
   YPL092W_misf => YPL092W_misf2  (endoplasmic reticulum)

9524. YPL092W cycle accumulation sec acc kar2p complex (YPL092W_cycle_accumulation_sec_acc_Kar2p_complex)
   110 H2O + 110 ATP + YPL092W_misf2 => 110 H+ + 110 phosphate + 110 ADP + YPL092W_misfolding_acc  (endoplasmic reticulum)

9525. YPL092W ERAD sec Dsk2p Rad23p Uba1p complex (YPL092W_ERAD7C_sec_Dsk2p_Rad23p_Uba1p_complex)
   YPL092W_misf_G6 => YPL092W_misfolding  (cytoplasm)

9526. YPL092W_degradation_misfolding_c
   YPL092W_misfolding => YPL092W_subunit  (cytoplasm)

9527. r_YPL092W_subunit_degradation
   568 H2O + 568 ATP + YPL092W_subunit => 568 H+ + 568 phosphate + 18 L-glutamate + 18 L-methionine + 26 L-alanine + 8 L-glutamine + 568 ADP + 7 L-aspartate + 25 L-glycine + 11 L-arginine + 22 L-asparagine + 32 L-serine + 10 L-cysteine + 8 L-histidine + 42 L-isoleucine + 15 L-proline + 26 L-threonine + 11 L-tryptophan + 28 L-tyrosine + 50 L-leucine + 21 L-lysine + 30 L-phenylalanine + 30 L-valine  (cytoplasm)

9528. YPL092W_COPII_TransM_ERGL1B_sec_Sec12p_Sar1p_Sec23p_Sec24p_Bet1p_Bos1p_complex Pre budding complex forming for soluble proteins (YPL092W_COPII_TransM_ERGL1B_sec_Sec12p_Sar1p_Sec23p_Sec24p_Bet1p_Bos1p_complex)
   H2O + GTP + YPL092W => H+ + phosphate + GDP + YPL092W_COP_coated  (endoplasmic reticulum)

9529. YPL092W Mature (YPL092W_Mature)
   YPL092W => YPL092W_mature  (Golgi)

9530. YPL096C A ERAD misfold sec Kar2p complex (YPL096C_A_misfold_ERAD_sec_Kar2p_complex)
   2 H2O + 2 ATP + YPL096C_A => 2 H+ + 2 phosphate + 2 ADP + YPL096C_A_misf  (endoplasmic reticulum)

9531. YPL096C_A_ERAD2B
   YPL096C_A_misf => YPL096C_A_misf_G1  (endoplasmic reticulum)

9532. YPL096C_A_ER no real function3 (YPL096C_A_ERAD3B)
   YPL096C_A_misf_G1 => YPL096C_A_misf_G2  (endoplasmic reticulum)

9533. YPL096C_A_ER no real function4 (YPL096C_A_ERAD4B)
   YPL096C_A_misf_G2 => YPL096C_A_misf_G3  (endoplasmic reticulum)

9534. YPL096C A GPImisfoldII (YPL096C_A_ERAD5B)
   YPL096C_A_misf_G3 => YPL096C_A_misf_G4  (endoplasmic reticulum)

9535. YPL096C A sec Cue1p Ubc6p Ubc7p Hrd1p Hrd3p Der1p complex (YPL096C_A_ERADM_sec_Cue1p_Ubc6p_Ubc7p_Hrd1p_Hrd3p_Der1p_complex)
   YPL096C_A_misf_G4 => YPL096C_A_misf_G5  (endoplasmic reticulum)

9536. YPL096C_A_ERADM2_sec_Cue1p_Ubc6p_Ubc7p_Doa10p_complex
   YPL096C_A_misf_G4 => YPL096C_A_misf_G5  (endoplasmic reticulum)

9537. YPL096C_A_cycle_accumulation
   YPL096C_A_misf => YPL096C_A_misf2  (endoplasmic reticulum)

9538. YPL096C A cycle accumulation sec acc kar2p complex (YPL096C_A_cycle_accumulation_sec_acc_Kar2p_complex)
   20 H2O + 20 ATP + YPL096C_A_misf2 => 20 H+ + 20 phosphate + 20 ADP + YPL096C_A_misfolding_acc  (endoplasmic reticulum)

9539. YPL096C A ERAD sec Dsk2p Rad23p Uba1p complex (YPL096C_A_ERAD7C_sec_Dsk2p_Rad23p_Uba1p_complex)
   YPL096C_A_misf_G6 => YPL096C_A_misfolding  (cytoplasm)

9540. YPL096C_A_degradation_misfolding_c
   YPL096C_A_misfolding => YPL096C_A_subunit  (cytoplasm)

9541. r_YPL096C_A_subunit_degradation
   61 H2O + 61 ATP + YPL096C_A_subunit => 61 H+ + 61 phosphate + 2 L-glutamate + 2 L-methionine + 5 L-alanine + 61 ADP + 3 L-aspartate + L-arginine + 2 L-asparagine + 4 L-serine + 3 L-cysteine + L-histidine + L-isoleucine + L-proline + 2 L-threonine + 5 L-tryptophan + 2 L-tyrosine + 9 L-leucine + L-lysine + 3 L-phenylalanine + L-valine  (cytoplasm)

9542. YPL096C_A_COPII_TransM_ERGL1B_sec_Sec12p_Sar1p_Sec23p_Sec24p_Bet1p_Bos1p_complex Pre budding complex forming for soluble proteins (YPL096C_A_COPII_TransM_ERGL1B_sec_Sec12p_Sar1p_Sec23p_Sec24p_Bet1p_Bos1p_complex)
   H2O + GTP + YPL096C_A => H+ + phosphate + GDP + YPL096C_A_COP_coated  (endoplasmic reticulum)

9543. YPL096C_A Mature (YPL096C_A_Mature)
   YPL096C_A => YPL096C_A_mature  (Golgi)

9544. YPL097W folding into m (YPL097W_folding_m)
   YPL097W_peptide => YPL097W_folding  (mitochondrion)

9545. YPL097W Misfolding (YPL097W_misfold_m)
   YPL097W_folding => YPL097W_misfolding  (mitochondrion)

9546. YPL097W Misfolding (YPL097W_degradation_misfolding_m)
   YPL097W_misfolding => YPL097W_subunit  (mitochondrion)

9547. YPL104W folding into m (YPL104W_folding_m)
   YPL104W_peptide => YPL104W_folding  (mitochondrion)

9548. YPL104W Misfolding (YPL104W_misfold_m)
   YPL104W_folding => YPL104W_misfolding  (mitochondrion)

9549. YPL104W Misfolding (YPL104W_degradation_misfolding_m)
   YPL104W_misfolding => YPL104W_subunit  (mitochondrion)

9550. YPL111W folding into n (YPL111W_folding_n)
   YPL111W_peptide => YPL111W_folding  (nucleus)

9551. YPL111W Misfolding (YPL111W_misfold_n)
   YPL111W_folding => YPL111W_misfolding  (nucleus)

9552. YPL111W Misfolding (YPL111W_degradation_misfolding_n)
   YPL111W_misfolding => YPL111W_subunit  (nucleus)

9553. YPL132W folding into m (YPL132W_folding_m)
   YPL132W_peptide => YPL132W_folding  (mitochondrion)

9554. YPL132W Misfolding (YPL132W_misfold_m)
   YPL132W_folding => YPL132W_misfolding  (mitochondrion)

9555. YPL132W Misfolding (YPL132W_degradation_misfolding_m)
   YPL132W_misfolding => YPL132W_subunit  (mitochondrion)

9556. YPL134C folding into m (YPL134C_folding_m)
   YPL134C_peptide => YPL134C_folding  (mitochondrion)

9557. YPL134C Misfolding (YPL134C_misfold_m)
   YPL134C_folding => YPL134C_misfolding  (mitochondrion)

9558. YPL134C Misfolding (YPL134C_degradation_misfolding_m)
   YPL134C_misfolding => YPL134C_subunit  (mitochondrion)

9559. YPL135W folding into m (YPL135W_folding_m)
   YPL135W_peptide => YPL135W_folding  (mitochondrion)

9560. YPL135W Misfolding (YPL135W_misfold_m)
   YPL135W_folding => YPL135W_misfolding  (mitochondrion)

9561. YPL135W Misfolding (YPL135W_degradation_misfolding_m)
   YPL135W_misfolding => YPL135W_subunit  (mitochondrion)

9562. YPL147W_degradation_misfolding_c
   YPL147W_misfolding => YPL147W_subunit  (cytoplasm)

9563. r_YPL147W_subunit_degradation
   1131 H2O + 1131 ATP + YPL147W_subunit => 1131 H+ + 1131 phosphate + 39 L-glutamate + 20 L-methionine + 43 L-alanine + 25 L-glutamine + 1131 ADP + 49 L-aspartate + 43 L-glycine + 54 L-arginine + 54 L-asparagine + 63 L-serine + 6 L-cysteine + 14 L-histidine + 77 L-isoleucine + 29 L-proline + 41 L-threonine + 9 L-tryptophan + 34 L-tyrosine + 107 L-leucine + 65 L-lysine + 49 L-phenylalanine + 50 L-valine  (cytoplasm)

9564. YPL147W M8 GLNG Golgi N linked glycosylation I sec Och1p complex (YPL147W_GLNG_Golgi_N_linked_glycosylation_I_sec_Och1p_complex)
   3 GDP-alpha-D-mannose + YPL147W_M8 => 3 GDP + YPL147W_M8_GNG_G1  (Golgi)

9565. YPL147W M8 GLNG Golgi N linked glycosylation II sec MPOLI complex (YPL147W_GLNG_Golgi_N_linked_glycosylation_II_sec_MPOLI_complex)
   27 GDP-alpha-D-mannose + YPL147W_M8_GNG_G1 => 27 GDP + YPL147W_M8_GNG_G2  (Golgi)

9566. YPL147W M8 GLNG Golgi N linked glycosylation III sec MPoLII complex (YPL147W_GLNG_Golgi_N_linked_glycosylation_III_sec_MPoLII_complex)
   90 GDP-alpha-D-mannose + YPL147W_M8_GNG_G2 => 90 GDP + YPL147W_M8_GNG_G3  (Golgi)

9567. YPL147W M8 GLNG Golgi N linked glycosylation II sec Mnn1p Mnn2p Mnn5p complex (YPL147W_GLNG_Golgi_N_linked_glycosylation_II_sec_Mnn1p_Mnn2p_Mnn5p_complex)
   3 GDP-alpha-D-mannose + YPL147W_M8_GNG_G3 => 3 GDP + YPL147W_M8_GNG_G4  (Golgi)

9568. YPL147W_M8_GNG_G4 Mature (YPL147W_Mature)
   YPL147W_M8_GNG_G4 => YPL147W_M8_GNG_G4_mature  (Golgi)

9569. YPL148C folding into m (YPL148C_folding_m)
   YPL148C_peptide => YPL148C_folding  (mitochondrion)

9570. YPL148C Misfolding (YPL148C_misfold_m)
   YPL148C_folding => YPL148C_misfolding  (mitochondrion)

9571. YPL148C Misfolding (YPL148C_degradation_misfolding_m)
   YPL148C_misfolding => YPL148C_subunit  (mitochondrion)

9572. YPL172C folding into m (YPL172C_folding_m)
   YPL172C_peptide => YPL172C_folding  (mitochondrion)

9573. YPL172C Misfolding (YPL172C_misfold_m)
   YPL172C_folding => YPL172C_misfolding  (mitochondrion)

9574. YPL172C Misfolding (YPL172C_degradation_misfolding_m)
   YPL172C_misfolding => YPL172C_subunit  (mitochondrion)

9575. YPL175W_GPI_the luminal part of the protein is attached to a GPI anchor via a phosphoethanolaminethe luminal part of the protein is attached to a GPI anchor via a phosphoethanolamine_GPIR_complex (YPL175W_GPIRI_sec_GPIR_complex)
   6-O-2-O-((2-aminoethyl)phosphoryl)-alpha-D-mannosyl-(1-2)-{alpha-D-mannosyl-2-O-((2-aminoethyl)phosphoryl)-(1-2)-alpha-D-mannosyl-(1-6)-2-O-((2-aminoethyl)phosphoryl)-alpha-D-mannosyl-(1-4)-alpha-D-glucosaminyl}-O-acyl-1-phosphatidyl-1D-myo-inositol + YPL175W => H2O + YPL175W_GPI_G1  (endoplasmic reticulum)

9576. YPL175W_GPI_removal of the unsaturated acyl chain at the sn-2 position of diacylglycerol to form lyso-GPI_Per1p (YPL175W_GPIRIII_sec_Per1p_complex)
   H2O + YPL175W_GPI_G2 => oleate + YPL175W_GPI_G3  (endoplasmic reticulum)

9577. YPL175W_GPI_C26 saturated acyl chain is transferred to the sn-2 position_Gup1p (YPL175W_GPIRIV_sec_Gup1p_complex)
   hexacosanoyl-CoA + YPL175W_GPI_G3 => H+ + CoA + YPL175W_GPI_G4  (endoplasmic reticulum)

9578. YPL175W GPI G6 ERAD sec Dsk2p Rad23p Uba1p complex (YPL175W_ERAD7C_sec_Dsk2p_Rad23p_Uba1p_complex)
   YPL175W_GPI_G6_misf_G6 => YPL175W_misfolding  (cytoplasm)

9579. YPL175W_degradation_misfolding_c
   YPL175W_misfolding => YPL175W_subunit  (cytoplasm)